AGORA 1.03 Delftia acidovorans SPH-1: Butanoate metabolism
Organism: Delftia acidovorans SPH-1
16 reactions and 39 genes.

1. 2-hydroxyglutaryl-CoA dehydratase
   2-hydroxyglutaryl-CoA → Glutaconoyl-CoA + Water  (cytosol)
   Genes: g.1274.peg.1741

2. R-3-R-3-Hydroxybutanoyloxy-butanoate hydroxybutanoylhydrolase
   (R)-3-((R)-3-Hydroxybutanoyloxy)butanoate + Water ⇌ 2 (R)-3-hydroxybutyrate + proton  (cytosol)
   Genes: g.1274.peg.1766

3. (R)-3-Hydroxybutanoate:NAD+ oxidoreductase, EC 1.1.1.30
   (R)-3-hydroxybutyrate + Nicotinamide adenine dinucleotide ⇌ acetoacetate + proton + Nicotinamide adenine dinucleotide - reduced  (cytosol)
   Genes: g.1274.peg.309 or g.1274.peg.2986 or g.1274.peg.3161 or g.1274.peg.1434 or g.1274.peg.5747 or g.1274.peg.2345

4. acyl-CoA dehydrogenase (hexanoyl-CoA), EC 1.3.1.44
   proton + trans-Hex-2-enoyl-CoA + Nicotinamide adenine dinucleotide - reduced ⇌ Hexanoyl-CoA (n-C6:0CoA) + Nicotinamide adenine dinucleotide  (cytosol)
   Genes: g.1274.peg.3569 or g.1274.peg.6004 or g.1274.peg.5612 or g.1274.peg.2548 or g.1274.peg.5308 or g.1274.peg.917 or g.1274.peg.2435 or g.1274.peg.5570 or g.1274.peg.3647 or g.1274.peg.3435 or g.1274.peg.5088 or g.1274.peg.4526 or g.1274.peg.4831

5. R R butanediol dehydrogenase, EC 1.1.1.4
   R R 2 3 Butanediol + Nicotinamide adenine dinucleotide ⇌ (R)-Acetoin + proton + Nicotinamide adenine dinucleotide - reduced  (cytosol)
   Genes: g.1274.peg.2072

6. glutaryl-CoA dehydrogenase
   Flavin adenine dinucleotide oxidized + glutaryl-CoA(5-) + proton → crotonoyl-CoA(4-) + carbon dioxide + Flavin adenine dinucleotide reduced  (cytosol)
   Genes: g.1274.peg.1658

7. acyl-CoA dehydrogenase (butanoyl-CoA), EC 1.3.1.44, 1.3.1.9, 1.3.99.2
   crotonoyl-CoA(4-) + proton + Nicotinamide adenine dinucleotide - reduced ⇌ Butanoyl-CoA + Nicotinamide adenine dinucleotide  (cytosol)
   Genes: (g.1274.peg.3569 or g.1274.peg.6004 or g.1274.peg.5612 or g.1274.peg.2548 or g.1274.peg.917 or g.1274.peg.5308 or g.1274.peg.5570 or g.1274.peg.2435 or g.1274.peg.4526 or g.1274.peg.3647 or g.1274.peg.5088 or g.1274.peg.3435 or g.1274.peg.4831) or (g.1274.peg.1539 or g.1274.peg.478 or g.1274.peg.994)

8. acyl-CoA dehydrogenase (butanoyl-CoA)
   Butanoyl-CoA + Flavin adenine dinucleotide oxidized → crotonoyl-CoA(4-) + Flavin adenine dinucleotide reduced  (cytosol)

9. Phosphate butyryltransferase (EC 2.3.1.19)
   Butanoyl-CoA + hydrogenphosphate ⇌ Butanoyl phosphate + Coenzyme A  (cytosol)
   Genes: g.1274.peg.1603

10. Hydroxymethylglutaryl-CoA lyase, EC 4.1.3.4
   Hydroxymethylglutaryl-CoA → acetoacetate + Acetyl-CoA  (cytosol)
   Genes: g.1274.peg.5258 or g.1274.peg.2614 or g.1274.peg.2859 or g.1274.peg.2154 or g.1274.peg.2734 or g.1274.peg.2933

11. Acetyl-CoA:butyrate-CoA transferase, EC 2.8.3.8
   Acetyl-CoA + butyrate → acetate + Butanoyl-CoA  (cytosol)

12. acetoacetyl-CoA reductase reversible
   Acetoacetyl-CoA + proton + Nicotinamide adenine dinucleotide phosphate - reduced → (S)-3-hydroxybutanoyl-CoA(4-) + Nicotinamide adenine dinucleotide phosphate  (cytosol)
   Genes: (g.1274.peg.5040 or g.1274.peg.323) or (g.1274.peg.5040 or g.1274.peg.323)

13. (S)-3-Hydroxybutanoyl-coa[c] 3-epimerase
   (S)-3-hydroxybutanoyl-CoA(4-) ⇌ (R)-3-hydroxybutanoyl-CoA(4-)  (cytosol)
   Genes: (g.1274.peg.846 or g.1274.peg.2516) or (g.1274.peg.846 or g.1274.peg.2516)

14. (S,S)-Butane-2,3-diol:NAD+ oxidoreductase
   (S,S)-2,3-Butanediol + Nicotinamide adenine dinucleotide ⇌ (S)-Acetoin + proton + Nicotinamide adenine dinucleotide - reduced  (cytosol)
   Genes: g.1274.peg.2072

15. succinate-semialdehyde dehydrogenase (NAD), reversible
   Water + Nicotinamide adenine dinucleotide + Succinic semialdehyde ⇌ 2 proton + Nicotinamide adenine dinucleotide - reduced + Succinate  (cytosol)
   Genes: g.1274.peg.3815

16. succinate-semialdehyde dehydrogenase (NADP), reversible
   Water + Nicotinamide adenine dinucleotide phosphate + Succinic semialdehyde ⇌ 2 proton + Nicotinamide adenine dinucleotide phosphate - reduced + Succinate  (cytosol)
   Genes: g.1274.peg.4755 or g.1274.peg.3815